NT5009 (franciscozorrilla/melanie_screen_GEMs): Cysteine Metabolism
Organism: an organism or community that the file does not name
12 reactions and 15 genes.
The model file names no subsystems; reactions are grouped by the subsystem or pathway that their identifiers have in BiGG, VMH, KEGG or MetaCyc, so a group may be only a fragment of its pathway.

1. Alanyl aminopeptidase (cys-gly) (AMPTASECG), EC 3.4.13.18
   Cys-Gly + H2O => L-Cysteine + Glycine  (cytosol)
   Genes: CP001107_1_1678 or CP001107_1_761

2. Cysteine synthase  Thiosulfate (AHSERL4), EC 2.5.1.47, 2.5.1.49, 4.2.99.8
   O-Acetyl-L-serine + Reduced thioredoxin + Thiosulfate <=> Acetate + L-Cysteine + H+ + Sulfite + Oxidized thioredoxin  (cytosol)
   Genes: CP001107_1_280

3. Cysteine desulfurase (CYSDSF)
   L-Cysteine => L-Alanine + Sulfur  (cytosol)
   Genes: CP001107_1_1678

4. Sulfate adenyltransferase (SADT2), EC 2.7.7.4
   ATP + GTP + H2O + Sulfate => Adenosine 5'-phosphosulfate + GDP + Phosphate + Diphosphate  (cytosol)
   Genes: CP001107_1_2184 or CP001107_1_328 or (CP001107_1_2184 and CP001107_1_2185)

5. Adenylyl-sulfate kinase (ADSK), EC 2.7.1.25
   Adenosine 5'-phosphosulfate + ATP => ADP + H+ + 3'-Phosphoadenylyl sulfate  (cytosol)
   Genes: CP001107_1_2771

6. Phosphoadenylyl-sulfate reductase (thioredoxin) (PAPSR), EC 1.8.4.8
   3'-Phosphoadenylyl sulfate + Reduced thioredoxin => 2 H+ + Adenosine 3',5'-bisphosphate + Sulfite + Oxidized thioredoxin  (cytosol)
   Genes: CP001107_1_1056 or CP001107_1_2651 or CP001107_1_769

7. 3',5'-bisphosphate nucleotidase (BPNT), EC 3.1.3.7
   H2O + Adenosine 3',5'-bisphosphate => AMP + Phosphate  (cytosol)

8. Serine O-acetyltransferase (SERAT), EC 2.3.1.30
   Acetyl-CoA + L-Serine <=> O-Acetyl-L-serine + Coenzyme A  (cytosol)
   Genes: CP001107_1_1373 or CP001107_1_2351

9. Cysteine synthase (CYSS), EC 2.5.1.65
   O-Acetyl-L-serine + Hydrogen sulfide => Acetate + L-Cysteine + H+  (cytosol)
   Genes: CP001107_1_2192 or CP001107_1_280 or CP001107_1_766

10. Cysteine synthase (CYSS_2), EC 2.5.1.47, 2.5.1.65
   O-Acetyl-L-serine + Hydrogen sulfide => Acetate + L-Cysteine  (cytosol)
   Genes: CP001107_1_280

11. O-acetyl-L-serine sulfhydrylase (SLCYSS), EC 2.5.1.47
   O-Acetyl-L-serine + Thiosulfate => Acetate + S-Sulfo-L-cysteine  (cytosol)
   Genes: CP001107_1_1585 or CP001107_1_280

12. S-sulfo-L-cysteine sulfite lyase (SCYSSL)
   2 Reduced glutathione + S-Sulfo-L-cysteine => L-Cysteine + Oxidized glutathione + H+ + Sulfite  (cytosol)

Genes: CP001107_1_2771, CP001107_1_280, CP001107_1_1678, CP001107_1_761, CP001107_1_2192, CP001107_1_766, CP001107_1_1056, CP001107_1_2651, CP001107_1_769, CP001107_1_2184, CP001107_1_328, CP001107_1_2185, CP001107_1_1373, CP001107_1_2351, CP001107_1_1585